Ascorbate and aldarate metabolism in Lacticaseibacillus casei 12A
Subsystem of Lactobacillus casei 12A (Tjmoutinho/Lactobacillus), a genome-scale metabolic model of Lacticaseibacillus casei 12A. It holds 3 reactions and 3 genes.
The model file names no subsystems; reactions are grouped by the subsystem or pathway that their identifiers have in BiGG, VMH, KEGG or MetaCyc, so a group may be only a fragment of its pathway.

- D-Mucic acid -> H2O + 5-Dehydro-4-deoxy-D-glucarate in the cytosol. galactarate hydro-lyase (5-dehydro-4-deoxy-D-glucarate-forming) (EC 4.2.1.42), encoded by 1051650_._8_._peg_._1136.
- H2O + L-Ascorbate 6-phosphate -> 3-keto-L-gulonate-6-phosphate in the cytosol. L-ascorbate 6-phosphate lactonase (EC 3.1.1.-), encoded by 1051650_._8_._peg_._742.
- Phosphate + H+ + GDP-L-galactose <-> GDP + L-Galactose 1-phosphate in the cytosol. rxn07493 (EC 2.7.7.-, 2.7.7.69), encoded by 1051650_._8_._peg_._188.